Model Exported from COBRA Toolbox (emilpaulitz/PCM): MetaCyc:gamma-glutamyl cycle (plant pathway)
Organism: an organism or community that the file does not name
3 reactions and 4 genes.

reaction | equation | compartment | EC | gene rule | PMID
R00899: L-cysteinylglycine dipeptidase | H2O, water + Cys-Gly → Glycine + Cysteine | chloroplast | 3.4.11.1, 3.4.11.2, 3.4.11.23, 3.4.13.- | At4g30910 or At4g30920 | -
R00497: gamma-L-glutamyl-L-cysteine:glycine ligase (ADP-forming) | Adenosine 5-triphosphate + Glycine + gamma-L-Glutamyl-L-cysteine → Adenosine 5-diphosphate + Orthophosphate + Glutathione + 2 H+, proton | chloroplast | 6.3.2.3 | At5g27380 | -
R00894: L-glutamate:L-cysteine gamma-ligase (ADP-forming) | Adenosine 5-triphosphate + Glutamate + Cysteine → Adenosine 5-diphosphate + Orthophosphate + gamma-L-Glutamyl-L-cysteine | chloroplast | 6.3.2.2 | ATTul_0_4G30510 | -

Genes: ATTul_0_4G30510, At5g27380, At4g30910, At4g30920